One subsystem of GCF_009874205.1 (pascalaldo/bigg_models_data), a genome-scale metabolic model of an organism or community that the file does not name: 85 reactions and 77 genes.
The model file names no subsystems; reactions are grouped by the subsystem or pathway that their identifiers have in BiGG, VMH, KEGG or MetaCyc, so a group may be only a fragment of its pathway.

1. 4-amino-4-deoxychorismate synthase, EC 2.6.1.85
   Chorismate + L-Glutamine => 4-amino-4-deoxychorismate + L-Glutamate  (cytosol)
   Genes: CLOINNGCF_009874205_09975

2. 4-aminobenzoate synthase, EC 4.1.3.38
   4-amino-4-deoxychorismate => 4-Aminobenzoate + H+ + Pyruvate  (cytosol)
   Genes: CLOINNGCF_009874205_00570

3. 1-deoxy-D-xylulose 5-phosphate synthase, EC 2.2.1.7
   Glyceraldehyde 3-phosphate + H+ + Pyruvate => CO2 + 1-deoxy-D-xylulose 5-phosphate  (cytosol)
   Genes: CLOINNGCF_009874205_05480

4. 1-deoxy-D-xylulose reductoisomerase, EC 1.1.1.267
   1-deoxy-D-xylulose 5-phosphate + H+ + NADPH => 2-C-methyl-D-erythritol 4-phosphate + NADP+  (cytosol)
   Genes: CLOINNGCF_009874205_05020

5. 2-C-methyl-D-erythritol 4-phosphate cytidylyltransferase, EC 2.7.7.60
   2-C-methyl-D-erythritol 4-phosphate + CTP + H+ => 4-(cytidine 5'-diphospho)-2-C-methyl-D-erythritol + Diphosphate  (cytosol)
   Genes: CLOINNGCF_009874205_13495

6. 4-(cytidine 5'-diphospho)-2-C-methyl-D-erythritol kinase, EC 2.7.1.148
   4-(cytidine 5'-diphospho)-2-C-methyl-D-erythritol + ATP => 2-phospho-4-(cytidine 5'-diphospho)-2-C-methyl-D-erythritol + ADP + H+  (cytosol)
   Genes: CLOINNGCF_009874205_13615

7. 2-C-methyl-D-erythritol 2,4-cyclodiphosphate synthase, EC 4.6.1.12
   2-phospho-4-(cytidine 5'-diphospho)-2-C-methyl-D-erythritol => 2-C-methyl-D-erythritol 2,4-cyclodiphosphate + CMP  (cytosol)
   Genes: CLOINNGCF_009874205_18865

8. 2C-methyl-D-erythritol 2,4 cyclodiphosphate dehydratase
   2-C-methyl-D-erythritol 2,4-cyclodiphosphate + NADH => 1-hydroxy-2-methyl-2-(E)-butenyl 4-diphosphate + H2O + NAD+  (cytosol)
   Genes: CLOINNGCF_009874205_14825

9. 1-hydroxy-2-methyl-2-(E)-butenyl 4-diphosphate reductase (dmpp), EC 1.17.1.2
   1-hydroxy-2-methyl-2-(E)-butenyl 4-diphosphate + H+ + NADH => Dimethylallyl diphosphate + H2O + NAD+  (cytosol)
   Genes: CLOINNGCF_009874205_05100 or CLOINNGCF_009874205_14805

10. Dimethylallyltranstransferase, EC 2.5.1.1
   Dimethylallyl diphosphate + Isopentenyl diphosphate => Geranyl diphosphate + Diphosphate  (cytosol)
   Genes: CLOINNGCF_009874205_05475

11. Geranyltranstransferase, EC 2.5.1.10
   Geranyl diphosphate + Isopentenyl diphosphate => Farnesyl diphosphate + Diphosphate  (cytosol)
   Genes: CLOINNGCF_009874205_05475

12. Octaprenyl pyrophosphate synthase, EC 2.5.1.90
   Farnesyl diphosphate + 5 Isopentenyl diphosphate => All-trans-Octaprenyl diphosphate + 5 Diphosphate  (cytosol)

13. 1,4-dihydroxy-2-naphthoate octaprenyltransferase
   1,4-Dihydroxy-2-naphthoate + All-trans-Octaprenyl diphosphate => 2-Demethylmenaquinone 8 + CO2 + H+ + Diphosphate  (cytosol)

14. S-adenosylmethione:2-demethylmenaquinone methyltransferase
   2-Demethylmenaquinone 8 + S-Adenosyl-L-methionine => S-Adenosyl-L-homocysteine + H+ + Menaquinone 8  (cytosol)
   Genes: CLOINNGCF_009874205_15740

15. Undecaprenyl diphosphate synthase, EC 2.5.1.31
   Farnesyl diphosphate + 8 Isopentenyl diphosphate + H+ => 8 Diphosphate + Undecaprenyl diphosphate  (cytosol)
   Genes: CLOINNGCF_009874205_05010

16. Isopentenyl-diphosphate D-isomerase, EC 5.3.3.2
   Isopentenyl diphosphate <=> Dimethylallyl diphosphate  (cytosol)
   Genes: CLOINNGCF_009874205_02175

17. 1-hydroxy-2-methyl-2-(E)-butenyl 4-diphosphate reductase (ipdp), EC 1.17.1.2
   1-hydroxy-2-methyl-2-(E)-butenyl 4-diphosphate + H+ + NADH => H2O + Isopentenyl diphosphate + NAD+  (cytosol)
   Genes: CLOINNGCF_009874205_05100 or CLOINNGCF_009874205_14805

18. Thiazole phosphate synthesis
   ATP + L-Cysteine + 1-deoxy-D-xylulose 5-phosphate + L-Tyrosine => 4-Hydroxy-benzyl alcohol + 4-Methyl-5-(2-phosphoethyl)-thiazole + L-Alanine + AMP + CO2 + H2O + H+ + Diphosphate  (cytosol)
   Genes: CLOINNGCF_009874205_02700 or CLOINNGCF_009874205_04840 or CLOINNGCF_009874205_12890 or CLOINNGCF_009874205_13025

19. Thiamine-phosphate diphosphorylase, EC 2.5.1.3
   2-Methyl-4-amino-5-hydroxymethylpyrimidine diphosphate + 4-Methyl-5-(2-phosphoethyl)-thiazole + H+ => Diphosphate + Thiamin monophosphate  (cytosol)
   Genes: CLOINNGCF_009874205_02185

20. Thiamine-phosphate kinase, EC 2.7.4.16
   ATP + Thiamin monophosphate => ADP + Thiamine diphosphate  (cytosol)

21. Acidphosphatase, EC 3.1.3.2
   2 H2O + Thiamine diphosphate => H+ + 2 Phosphate + Thiamin  (cytosol)
   Genes: CLOINNGCF_009874205_08260

22. Dihydrofolate synthase, EC 6.3.2.12, 6.3.2.17
   ATP + Dihydropteroate + L-Glutamate => ADP + 7,8-Dihydrofolate + H+ + Phosphate  (cytosol)
   Genes: CLOINNGCF_009874205_00955

23. Dihydrofolate reductase, EC 1.5.1.3
   7,8-Dihydrofolate + H+ + NADPH <=> NADP+ + 5,6,7,8-Tetrahydrofolate  (cytosol)
   Genes: CLOINNGCF_009874205_05205 or CLOINNGCF_009874205_09265 or CLOINNGCF_009874205_18185

24. Glutamyl-tRNA synthetase, EC 6.1.1.17, 6.1.1.24
   ATP + L-Glutamate + TRNA (Glu) => AMP + L-Glutamyl-tRNA(Glu) + Diphosphate  (cytosol)
   Genes: CLOINNGCF_009874205_18440

25. Glutamyl-tRNA reductase, EC 1.2.1.70
   L-Glutamyl-tRNA(Glu) + H+ + NADPH => L-Glutamate 1-semialdehyde + NADP+ + TRNA (Glu)  (cytosol)
   Genes: CLOINNGCF_009874205_04525

26. Glutamate-1-semialdehyde aminotransferase, EC 5.4.3.8
   L-Glutamate 1-semialdehyde <=> 5-Amino-4-oxopentanoate  (cytosol)
   Genes: CLOINNGCF_009874205_04545

27. Porphobilinogen synthase, EC 4.2.1.24
   2 5-Amino-4-oxopentanoate => 2 H2O + H+ + Porphobilinogen  (cytosol)
   Genes: CLOINNGCF_009874205_04540

28. Hydroxymethylbilane synthase, EC 2.5.1.61, 4.3.1.8
   H2O + 4 Porphobilinogen => Hydroxymethylbilane + 4 Ammonium  (cytosol)

29. Uroporphyrinogen-III synthase, EC 4.2.1.75
   Hydroxymethylbilane => H2O + Uroporphyrinogen III  (cytosol)
   Genes: CLOINNGCF_009874205_04535

30. Uroporphyrinogen methyltransferase, EC 2.1.1.107
   2 S-Adenosyl-L-methionine + Uroporphyrinogen III => 2 S-Adenosyl-L-homocysteine + Dihydrosirohydrochlorin + H+  (cytosol)
   Genes: CLOINNGCF_009874205_04535 or CLOINNGCF_009874205_04550

31. Sirohydrochlorin dehydrogenase (NAD), EC 1.3.1.76
   Dihydrosirohydrochlorin + NAD+ => H+ + NADH + Sirohydrochlorin  (cytosol)
   Genes: CLOINNGCF_009874205_04550

32. Sirohydrochlorin ferrochelatase, EC 4.99.1.4
   Fe2+ + Sirohydrochlorin => 3 H+ + Siroheme  (cytosol)
   Genes: CLOINNGCF_009874205_04550

33. Uroporphyrinogen decarboxylase (uroporphyrinogen III), EC 4.1.1.37
   4 H+ + Uroporphyrinogen III => 4 CO2 + Coproporphyrinogen III  (cytosol)
   Genes: CLOINNGCF_009874205_00760

34. Coproporphyrinogen oxidase (O2 required), EC 1.3.3.3
   Coproporphyrinogen III + 2 H+ + O2 => 2 CO2 + 2 H2O + Protoporphyrinogen IX  (cytosol)
   Genes: CLOINNGCF_009874205_05085

35. Protoporphyrinogen oxidase (aerobic), EC 1.3.3.4
   1.5 O2 + Protoporphyrinogen IX => 3 H2O + Protoporphyrin  (cytosol)
   Genes: CLOINNGCF_009874205_11785 or CLOINNGCF_009874205_14130

36. Ferrochelatase, EC 4.99.1.1
   Fe2+ + Protoporphyrin => 2 H+ + Protoheme  (cytosol)

37. Protoporphyrinogen oxidase (anaerobic), EC 1.3.3.4
   3 Fumarate + Protoporphyrinogen IX => Protoporphyrin + 3 Succinate  (cytosol)
   Genes: CLOINNGCF_009874205_11785

38. Oxygen Independent coproporphyrinogen-III oxidase, EC 1.3.98.3, 1.3.99.22
   2 S-Adenosyl-L-methionine + Coproporphyrinogen III => 2 CO2 + 2 5'-Deoxyadenosine + 2 L-Methionine + Protoporphyrinogen IX  (cytosol)
   Genes: CLOINNGCF_009874205_05085

39. 5'-deoxyadenosine nuclosidase
   5'-Deoxyadenosine + H2O => 5'-deoxyribose + Adenine  (cytosol)
   Genes: CLOINNGCF_009874205_04700

40. O-Phospho-4-hydroxy-L-threonine:2-oxoglutarate aminotransferase, EC 2.6.1.52
   L-Glutamate + 2-Oxo-3-hydroxy-4-phosphobutanoate <=> 2-Oxoglutarate + O-Phospho-4-hydroxy-L-threonine  (cytosol)
   Genes: CLOINNGCF_009874205_21020

41. 4-Hydroxy-L-threonine synthase, EC 4.2.3.1
   H2O + O-Phospho-4-hydroxy-L-threonine => 4-Hydroxy-L-threonine + Phosphate  (cytosol)
   Genes: CLOINNGCF_009874205_10360

42. 4-Hydroxy-L-threonine kinase, EC 2.7.1
   4-Hydroxy-L-threonine + ATP => ADP + H+ + O-Phospho-4-hydroxy-L-threonine  (cytosol)

43. L-aspartate oxidase, EC 1.5.99
   L-Aspartate + Fumarate => H+ + Iminoaspartate + Succinate  (cytosol)
   Genes: CLOINNGCF_009874205_17380

44. Quinolinate synthase, EC 2.5.1.72
   Dihydroxyacetone phosphate + Iminoaspartate => 2 H2O + Phosphate + Quinolinate  (cytosol)
   Genes: CLOINNGCF_009874205_17375

45. Nicotinate-nucleotide diphosphorylase (carboxylating), EC 2.4.2.19
   2 H+ + 5-Phospho-alpha-D-ribose 1-diphosphate + Quinolinate => CO2 + Nicotinate D-ribonucleotide + Diphosphate  (cytosol)
   Genes: CLOINNGCF_009874205_17385

46. 3,4-Dihydroxy-2-butanone-4-phosphate synthase, EC 4.1.99.12
   D-Ribulose 5-phosphate => 3,4-dihydroxy-2-butanone 4-phosphate + Formate  (cytosol)
   Genes: CLOINNGCF_009874205_06835

47. Riboflavin synthase, EC 2.5.1.78, 2.5.1.9
   4-(1-D-Ribitylamino)-5-aminouracil + 3,4-dihydroxy-2-butanone 4-phosphate => 6,7-Dimethyl-8-(1-D-ribityl)lumazine + 2 H2O + Phosphate  (cytosol)
   Genes: CLOINNGCF_009874205_06830 or CLOINNGCF_009874205_06840

48. Riboflavin synthase, EC 2.5.1.9
   2 6,7-Dimethyl-8-(1-D-ribityl)lumazine => 4-(1-D-Ribitylamino)-5-aminouracil + Riboflavin C17H20N4O6  (cytosol)
   Genes: CLOINNGCF_009874205_06830

49. Riboflavin kinase, EC 2.7.1.26
   ATP + Riboflavin C17H20N4O6 => ADP + FMN C17H19N4O9P + H+  (cytosol)
   Genes: CLOINNGCF_009874205_05435

50. FMN adenylyltransferase, EC 2.7.7.2
   ATP + FMN C17H19N4O9P + H+ => FAD + Diphosphate  (cytosol)
   Genes: CLOINNGCF_009874205_05435

51. FMN reductase, EC 1.5.1.-, 1.5.1.38, 1.5.1.39
   FMN C17H19N4O9P + H+ + NADPH => Reduced FMN + NADP+  (cytosol)
   Genes: CLOINNGCF_009874205_02515 or CLOINNGCF_009874205_08835

52. 2-dehydropantoate 2-reductase, EC 1.1.1.169
   2-Dehydropantoate + H+ + NADPH => NADP+ + (R)-Pantoate  (cytosol)
   Genes: CLOINNGCF_009874205_15775 or CLOINNGCF_009874205_16050

53. Erythrose 4-phosphate dehydrogenase, EC 1.2.1.72
   D-Erythrose 4-phosphate + H2O + NAD+ <=> 4-Phospho-D-erythronate + 2 H+ + NADH  (cytosol)

54. Erythronate 4-phosphate (4per) dehydrogenase, EC 1.1.1.290
   4-Phospho-D-erythronate + NAD+ <=> H+ + NADH + 2-Oxo-3-hydroxy-4-phosphobutanoate  (cytosol)
   Genes: CLOINNGCF_009874205_06695

55. GDP diphosphokinase, EC 2.7.6.5
   ATP + GDP => AMP + H+ + Guanosine 3',5'-bis(diphosphate)  (cytosol)
   Genes: CLOINNGCF_009874205_00375

56. Guanosine-3',5'-bis(diphosphate) 3'-diphosphatase, EC 3.1.7.2
   H2O + Guanosine 3',5'-bis(diphosphate) => GDP + Diphosphate  (cytosol)
   Genes: CLOINNGCF_009874205_00375

57. GTP cyclohydrolase I, EC 3.5.4.16
   GTP + H2O => 2-Amino-4-hydroxy-6-(erythro-1,2,3-trihydroxypropyl)dihydropteridine triphosphate + Formate + H+  (cytosol)

58. Dihydroneopterin triphosphate pyrophosphatase, EC 3.6.1.67
   2-Amino-4-hydroxy-6-(erythro-1,2,3-trihydroxypropyl)dihydropteridine triphosphate + H2O => Dihydroneopterin monophosphate + H+ + Diphosphate  (cytosol)
   Genes: CLOINNGCF_009874205_01010 or CLOINNGCF_009874205_03050

59. Dihydroneopterin monophosphate dephosphorylase, EC 3.6.1.-
   Dihydroneopterin monophosphate + H2O => Dihydroneopterin + Phosphate  (cytosol)
   Genes: CLOINNGCF_009874205_01010 or CLOINNGCF_009874205_03050

60. GTP cyclohydrolase II (25drapp), EC 3.5.4.25
   GTP + 3 H2O => 2,5-Diamino-6-(ribosylamino)-4-(3H)-pyrimidinone 5'-phosphate + Formate + 2 H+ + Diphosphate  (cytosol)
   Genes: CLOINNGCF_009874205_06835

61. Diaminohydroxyphosphoribosylaminopryrimidine deaminase (25drapp), EC 3.5.4.26
   2,5-Diamino-6-(ribosylamino)-4-(3H)-pyrimidinone 5'-phosphate + H2O + H+ => 5-Amino-6-(5'-phosphoribosylamino)uracil + Ammonium  (cytosol)
   Genes: CLOINNGCF_009874205_07470

62. 5-amino-6-(5-phosphoribosylamino)uracil reductase, EC 1.1.1.193
   5-Amino-6-(5'-phosphoribosylamino)uracil + H+ + NADPH => 5-Amino-6-(5'-phosphoribitylamino)uracil + NADP+  (cytosol)
   Genes: CLOINNGCF_009874205_06845 or CLOINNGCF_009874205_07470

63. Pyrimidine phosphatase, EC 3.1.3.-, 3.1.3.104
   5-Amino-6-(5'-phosphoribitylamino)uracil + H2O => 4-(1-D-Ribitylamino)-5-aminouracil + Phosphate  (cytosol)
   Genes: CLOINNGCF_009874205_10580

64. GTP diphosphokinase, EC 2.7.6.5
   ATP + GTP => AMP + Guanosine 3'-diphosphate 5'-triphosphate + H+  (cytosol)
   Genes: CLOINNGCF_009874205_00375 or CLOINNGCF_009874205_05440

65. Guanosine-5'-triphosphate,3'-diphosphate diphosphatase, EC 3.6.1.11, 3.6.1.40
   Guanosine 3'-diphosphate 5'-triphosphate + H2O => H+ + Phosphate + Guanosine 3',5'-bis(diphosphate)  (cytosol)

66. Hydroxyethylthiazole kinase, EC 2.7.1.50
   4-Methyl-5-(2-hydroxyethyl)-thiazole + ATP => 4-Methyl-5-(2-phosphoethyl)-thiazole + ADP + H+  (cytosol)
   Genes: CLOINNGCF_009874205_13025 or CLOINNGCF_009874205_14695

67. Hydroxymethylpyrimidine kinase (ATP), EC 2.7.1.49
   4-Amino-5-hydroxymethyl-2-methylpyrimidine + ATP => 4-Amino-2-methyl-5-phosphomethylpyrimidine + ADP + H+  (cytosol)
   Genes: CLOINNGCF_009874205_02190

68. Phosphomethylpyrimidine kinase, EC 2.7.4.7
   4-Amino-2-methyl-5-phosphomethylpyrimidine + ATP => 2-Methyl-4-amino-5-hydroxymethylpyrimidine diphosphate + ADP  (cytosol)
   Genes: CLOINNGCF_009874205_02190 or CLOINNGCF_009874205_21315

69. 2-Methyl-4-amino-5-hydroxymethylpyrimidine diphosphatase
   2-Methyl-4-amino-5-hydroxymethylpyrimidine diphosphate + H2O => 4-Amino-2-methyl-5-phosphomethylpyrimidine + H+ + Phosphate  (cytosol)
   Genes: CLOINNGCF_009874205_10585 or CLOINNGCF_009874205_13440

70. Isochorismate synthase, EC 5.4.4.2
   Chorismate <=> Isochorismate  (cytosol)

71. Isochorismatase, EC 3.3.2.1
   H2O + Isochorismate => 2,3-Dihydro-2,3-dihydroxybenzoate + Pyruvate  (cytosol)
   Genes: CLOINNGCF_009874205_04205 or CLOINNGCF_009874205_05770 or CLOINNGCF_009874205_10495

72. 2,3-dihydro-2,3-dihydroxybenzoate dehydrogenase, EC 1.3.1.28
   2,3-Dihydro-2,3-dihydroxybenzoate + NAD+ <=> 2,3-Dihydroxybenzoate + H+ + NADH  (cytosol)
   Genes: CLOINNGCF_009874205_08535

73. L threonine kinase, EC 2.7.1.177
   ATP + L-Threonine => ADP + H+ + L-Threonine O-3-phosphate  (cytosol)
   Genes: CLOINNGCF_009874205_11185 or CLOINNGCF_009874205_11310

74. NAD diphosphatase, EC 3.6.1.22, 3.6.1.9
   H2O + NAD+ => AMP + 2 H+ + NMN  (cytosol)
   Genes: CLOINNGCF_009874205_00620

75. Nicotinamide-nucleotide adenylyltransferase, EC 2.7.7.1, 2.7.7.18
   ATP + H+ + NMN => NAD+ + Diphosphate  (cytosol)
   Genes: CLOINNGCF_009874205_04685

76. NAD kinase, EC 2.7.1.23
   ATP + NAD+ => ADP + H+ + NADP+  (cytosol)
   Genes: CLOINNGCF_009874205_12915

77. NAD synthase (nh3), EC 6.3.1.5, 6.3.5.1
   ATP + Deamino-NAD+ + Ammonium => AMP + H+ + NAD+ + Diphosphate  (cytosol)
   Genes: CLOINNGCF_009874205_19595

78. Pantothenate kinase, EC 2.7.1.33
   ATP + (R)-Pantothenate => D-4'-Phosphopantothenate + ADP + H+  (cytosol)
   Genes: CLOINNGCF_009874205_08445 or CLOINNGCF_009874205_11120

79. Phosphopantothenate-cysteine ligase, EC 6.3.2.5
   D-4'-Phosphopantothenate + CTP + L-Cysteine => N-((R)-4-Phosphopantothenoyl)-L-cysteine + CMP + H+ + Diphosphate  (cytosol)
   Genes: CLOINNGCF_009874205_08450

80. Phosphopantothenoylcysteine decarboxylase, EC 4.1.1.36
   N-((R)-4-Phosphopantothenoyl)-L-cysteine + H+ => CO2 + Pantetheine 4'-phosphate  (cytosol)
   Genes: CLOINNGCF_009874205_08450

81. Pantetheine-phosphate adenylyltransferase, EC 2.7.7.3
   ATP + H+ + Pantetheine 4'-phosphate => Dephospho-CoA + Diphosphate  (cytosol)
   Genes: CLOINNGCF_009874205_15245

82. Dephospho-CoA kinase, EC 2.7.1.24
   ATP + Dephospho-CoA => ADP + CoA + H+  (cytosol)
   Genes: CLOINNGCF_009874205_15060

83. O-succinylbenzoate-CoA synthase, EC 4.2.1.113
   2-Succinyl-6-hydroxy-2,4-cyclohexadiene-1-carboxylate => H2O + O-Succinylbenzoate  (cytosol)

84. O-succinylbenzoate-CoA ligase, EC 6.2.1.26
   ATP + CoA + O-Succinylbenzoate => AMP + Diphosphate + O-Succinylbenzoyl-CoA  (cytosol)

85. Naphthoate synthase, EC 4.1.3.36
   O-Succinylbenzoyl-CoA => CoA + 1,4-Dihydroxy-2-naphthoate  (cytosol)
   Genes: CLOINNGCF_009874205_21770

Subsystem: Cofactor and Prosthetic Group Biosynthesis